Path2Models BMID000000140211: genome-scale metabolic model of Pelagibacter sp. (strain IMCC9063)
Generated automatically from KEGG and MetaCyc with the SuBliMinaL Toolbox for the Path2Models project (PMID 24180668). The file also holds 1488 placeholder transport steps without genes, one for each metabolite, which are not listed.

The model has 1380 reactions, 2913 metabolites and 924 genes. Metabolites by compartment: intracellular 1441, extracellular 1439, biomass 33.
The model assigns no subsystems; reactions are grouped by the KEGG pathway of their KEGG reaction, so a group may be only a fragment of its pathway. Arrows are two-way because the pipeline did not curate directions.

Subsystems (reactions, genes):
- Reactions with no subsystem: 543, 288
- Purine metabolism: 62, 73
- Pyrimidine metabolism: 50, 56
- Fatty acid biosynthesis: 43, 15
- Amino sugar and nucleotide sugar metabolism: 34, 42
- Arginine and proline metabolism: 34, 46
- Pyruvate metabolism: 33, 46
- Phenylalanine, tyrosine and tryptophan biosynthesis: 31, 40
- Cysteine and methionine metabolism: 28, 30
- Glycolysis / Gluconeogenesis: 27, 34
- Glycine, serine and threonine metabolism: 27, 40
- Glyoxylate and dicarboxylate metabolism: 25, 41
- Valine, leucine and isoleucine biosynthesis: 25, 21
- Aminoacyl-tRNA biosynthesis: 25, 53
- Citrate cycle (TCA cycle): 23, 28
- Alanine, aspartate and glutamate metabolism: 23, 33
- Carbon fixation pathways in prokaryotes: 22, 39
- One carbon pool by folate: 21, 16
- Tyrosine metabolism: 21, 19
- Ubiquinone and other terpenoid-quinone biosynthesis: 20, 10
- Carbon fixation in photosynthetic organisms: 19, 28
- Pantothenate and CoA biosynthesis: 19, 25
- Methane metabolism: 18, 33
- Propanoate metabolism: 18, 18
- Phenylalanine metabolism: 18, 16
- Nicotinate and nicotinamide metabolism: 18, 21
- Butanoate metabolism: 16, 19
- Terpenoid backbone biosynthesis: 16, 19
- Lysine biosynthesis: 16, 24
- Porphyrin and chlorophyll metabolism: 16, 23
- Valine, leucine and isoleucine degradation: 15, 13
- Vitamin B6 metabolism: 15, 14
- Folate biosynthesis: 15, 11
- Pentose phosphate pathway: 14, 17
- Benzoate degradation: 14, 9
- Peptidoglycan biosynthesis: 14, 23
- Glutathione metabolism: 13, 15
- Fructose and mannose metabolism: 12, 10
- Tryptophan metabolism: 12, 11
- Lipopolysaccharide biosynthesis: 12, 18
- Carotenoid biosynthesis: 12, 6
- Histidine metabolism: 11, 26
- Glycerophospholipid metabolism: 10, 18
- Riboflavin metabolism: 10, 10
- Biotin metabolism: 10, 8
- Chlorocyclohexane and chlorobenzene degradation: 9, 7
- Thiamine metabolism: 9, 9
- Biosynthesis of unsaturated fatty acids: 8, 10
- Sulfur metabolism: 8, 10
- Inositol phosphate metabolism: 7, 6
- Starch and sucrose metabolism: 7, 11
- Fatty acid degradation: 7, 10
- beta-Alanine metabolism: 7, 8
- Nitrogen metabolism: 6, 9
- Selenocompound metabolism: 6, 5
- D-Glutamine and D-glutamate metabolism: 6, 13
- Streptomycin biosynthesis: 6, 5
- Styrene degradation: 6, 5
- Steroid degradation: 6, 0
- Lysine degradation: 5, 4
- C5-Branched dibasic acid metabolism: 5, 10
- Dioxin degradation: 5, 4
- Xylene degradation: 5, 3
- Glycerolipid metabolism: 4, 12
- Lipoic acid metabolism: 4, 2
- Galactose metabolism: 3, 7
- Pentose and glucuronate interconversions: 3, 6
- Fatty acid elongation: 3, 4
- Glucosinolate biosynthesis: 3, 2
- Isoquinoline alkaloid biosynthesis: 3, 5
- D-Arginine and D-ornithine metabolism: 3, 1
- D-Alanine metabolism: 3, 9
- Polyketide sugar unit biosynthesis: 3, 3
- Toluene degradation: 3, 2
- Phenylpropanoid biosynthesis: 3, 1
- Taurine and hypotaurine metabolism: 3, 7
- Aminobenzoate degradation: 3, 2
- Naphthalene degradation: 3, 2
- Phosphonate and phosphinate metabolism: 3, 3
- alpha-Linolenic acid metabolism: 3, 1
- Synthesis and degradation of ketone bodies: 2, 3
- Novobiocin biosynthesis: 2, 6
- Tropane, piperidine and pyridine alkaloid biosynthesis: 2, 6
- Fluorobenzoate degradation: 2, 1
- Arachidonic acid metabolism: 2, 1
- Polycyclic aromatic hydrocarbon degradation: 2, 1
- Ascorbate and aldarate metabolism: 1, 2
- Cyanoamino acid metabolism: 1, 3
- Chloroalkane and chloroalkene degradation: 1, 6
- Benzoxazinoid biosynthesis: 1, 4
- Tetracycline biosynthesis: 1, 4
- Aflatoxin biosynthesis: 1, 4
- Zeatin biosynthesis: 1, 1
- N-Glycan biosynthesis: 1, 1
- Biosynthesis of siderophore group nonribosomal peptides: 1, 1
- Biosynthesis of ansamycins: 1, 1
- Retinol metabolism: 1, 1
- Caprolactam degradation: 1, 0
- Biosynthesis of vancomycin group antibiotics: 1, 1

Biomass reaction BIOMASS_REACTION: glycine + L-tyrosine zwitterion + L-aspartate(1-) + L-lysinium(1+) + L-threonine zwitterion + L-isoleucine zwitterion + L-leucine zwitterion + L-valine zwitterion + L-argininium(1+) + L-asparagine zwitterion + glutamate(1-) + L-glutamine zwitterion + L-proline + L-histidine zwitterion + L-alanine zwitterion + L-serine + L-cysteine zwitterion + L-methionine zwitterion + L-phenylalanine + L-tryptophan zwitterion + AMP + GMP(3-) + CMP + UMP(2-) + dAMP + dGMP(2-) + dCMP(2-) + dTMP + glycogen + ATP => ADP + phosphate + biomass